# Ribosome - Bacillus subtilis XF-1
KEGG pathway bsx03010
Organism: Bacillus subtilis XF-1 (Prokaryotes > Bacteria > Bacilli > Bacillus)
Genes are placed on KEGG's reference pathway by orthology. The organism may not use every step.
Class: Genetic Information Processing > Translation

## Genes
* ypfD (C663_2163): 30S ribosomal protein [K02945]
* rpsB (C663_1695): 30S ribosomal protein [K02967]
* rpsC (C663_0122): 30S ribosomal protein [K02982]
* rpsE (C663_0132): 30S ribosomal protein [K02988]
* rpsF (C663_4019): 30S ribosomal protein [K02990]
* rpsG (C663_0112): 30S ribosomal protein [K02992]
* rpsH (C663_0129): 30S ribosomal protein [K02994]
* rpsI (C663_0149): 30S ribosomal protein [K02996]
* rpsJ (C663_0116): 30S ribosomal protein [K02946]
* rpsK (C663_0141): 30S ribosomal protein [K02948]
* rpsL (C663_0111): 30S ribosomal protein [K02950]
* rpsM (C663_0140): 30S ribosomal protein [K02952]
* rpsN2 (C663_0912): 30S ribosomal protein [K02954]
* rpsN1 (C663_0128): 30S ribosomal protein [K02954]
* rpsP (C663_1643): 30S ribosomal protein [K02959]
* rpsQ (C663_0125): 30S ribosomal protein [K02961]
* rpsT (C663_2437): 30S ribosomal protein [K02968]
* rpsU (C663_2423): 30S ribosomal protein [K02970]
* rplA (C663_0104): 50S ribosomal protein [K02863]
* rplB (C663_0120): 50S ribosomal protein [K02886]
* rplC (C663_0117): 50S ribosomal protein [K02906]
* rplD (C663_0118): 50S ribosomal protein [K02926]
* rplE (C663_0127): 50S ribosomal protein [K02931]
* rplF (C663_0130): 50S ribosomal protein [K02933]
* rplL (C663_0106): 50S ribosomal protein [K02935]
* rplI (C663_3969): 50S ribosomal protein [K02939]
* rplJ (C663_0105): 50S ribosomal protein [K02864]
* rplK (C663_0103): ribosomal protein [K02867]
* rplM (C663_0148): 50S ribosomal protein [K02871]
* rplQ (C663_0143): 50S ribosomal protein [K02879]
* rplR (C663_0131): 50S ribosomal protein [K02881]
* rplS (C663_1648): 50S ribosomal protein [K02884]
* rplU (C663_2638): 50S ribosomal protein [K02888]
* rplV (C663_0121): 50S ribosomal protein [K02890]
* rplW (C663_0119): 50S ribosomal protein [K02892]
* rplX (C663_0126): 50S ribosomal protein [K02895]
* ctc (C663_0053): 50S ribosomal protein L25/general stress protein Ctc [K02897]
* rpmA (C663_2636): 50S ribosomal protein [K02899]
* rpmB (C663_1626): 50S ribosomal protein [K02902]
* rpmC (C663_0124): 50S ribosomal protein [K02904]
* rpmD (C663_0133): 50S ribosomal protein [K02907]
* rpmE (C663_3606): 50S ribosomal protein [K02909]
* rpmE2 (C663_2919): 50S ribosomal protein L31 type B [K02909]
* rpmG (C663_2264): 50S ribosomal protein [K02913]
* rpmI (C663_2732): 50S ribosomal protein [K02916]
* rpmJ (C663_0139): ribosomal protein L2 [K02919]
* rplGB (C663_0110): putative ribosomal protein [K07590]
* C663_r80: 16S ribosomal RNA [K01977]
* C663_r65: 16S ribosomal RNA [K01977]
* C663_r20: 16S ribosomal RNA [K01977]
* C663_r70: 16S ribosomal RNA [K01977]
* C663_r55: 16S ribosomal RNA [K01977]
* C663_r60: 16S ribosomal RNA [K01977]
* C663_r00: 16S ribosomal RNA [K01977]
* C663_r05: 16S ribosomal RNA [K01977]
* C663_r15: 16S ribosomal RNA [K01977]
* C663_r45: 23S ribosomal RNA [K01980]
* C663_r50: 23S ribosomal RNA [K01980]
* C663_r85: 23S ribosomal RNA [K01980]
* C663_r75: 23S ribosomal RNA [K01980]
* C663_r30: 23S ribosomal RNA [K01980]
* C663_r10: 23S ribosomal RNA [K01980]
* C663_r35: 23S ribosomal RNA [K01980]
* C663_r25: 23S ribosomal RNA [K01980]
* C663_r40: 23S ribosomal RNA [K01980]
* C663_r100: 5S ribosomal RNA [K01985]
* C663_r115: 5S ribosomal RNA [K01985]
* C663_r90: 5S ribosomal RNA [K01985]
* C663_r95: 5S ribosomal RNA [K01985]
* C663_r110: 5S ribosomal RNA [K01985]
* C663_r125: 5S ribosomal RNA [K01985]
* C663_r120: 5S ribosomal RNA [K01985]
* C663_r105: 5S ribosomal RNA [K01985]
* C663_r130: 5S ribosomal RNA [K01985]
